One subsystem of KBase model GCF_000217675.1, a genome-scale metabolic model of Vibrio anguillarum 775: 7 reactions and 4 genes.
The model file names no subsystems; reactions are grouped by the subsystem or pathway that their identifiers have in BiGG, VMH, KEGG or MetaCyc, so a group may be only a fragment of its pathway.

1. (2S,3S)-3-hydroxy-2-methylbutanoyl-CoA:NAD+ oxidoreductase, EC 1.1.1.178, 1.1.1.35
   NAD + 2-methyl-3-hydroxy-butyryl-CoA <-> NADH + H+ + 2-Methylacetoacetyl-CoA  (cytosol)
   Genes: VAA_RS01150
   KEGG R04203

2. acetyl-CoA:propanoyl-CoA 2-C-acetyltransferase, EC 2.3.1.16, 2.3.1.9
   Acetyl-CoA + Propionyl-CoA <-> CoA + 2-Methylacetoacetyl-CoA  (cytosol)
   Genes: VAA_RS10020 and VAA_RS01145
   KEGG R00927

3. L-Isoleucine:2-oxoglutarate aminotransferase, EC 2.6.1.42
   2-Oxoglutarate + L-Isoleucine <-> L-Glutamate + 3MOP  (cytosol)
   Genes: VAA_RS00935
   KEGG R02199

4. L-Valine:2-oxoglutarate aminotransferase, EC 2.6.1.42, 2.6.1.6
   2-Oxoglutarate + L-Valine <-> L-Glutamate + 3-Methyl-2-oxobutanoate  (cytosol)
   Genes: VAA_RS00935
   KEGG R01214

5. L-Leucine:2-oxoglutarate aminotransferase, EC 2.6.1.42, 2.6.1.6, 2.6.1.67
   2-Oxoglutarate + L-Leucine <-> L-Glutamate + 4MOP  (cytosol)
   Genes: VAA_RS00935
   KEGG R01090

6. (S)-3-Hydroxyisobutyryl-CoA hydro-lyase, EC 4.2.1.17
   H2O + Methacrylyl-CoA <-> (S)-3-Hydroxyisobutyryl-CoA  (cytosol)
   Genes: VAA_RS01150
   KEGG R04224

7. (2S,3S)-3-Hydroxy-2-methylbutanoyl-CoA hydro-liase, EC 4.2.1.17
   2-methyl-3-hydroxy-butyryl-CoA <-> H2O + Tiglyl-CoA  (cytosol)
   Genes: VAA_RS01150
   KEGG R04204

Genes: VAA_RS01150, VAA_RS00935, VAA_RS10020, VAA_RS01145

Subsystem: Valine, leucine and isoleucine degradation